Pathway: Protein export - Streptomyces sp. CMC78
KEGG pathway stcm03060
Organism: Streptomyces sp. CMC78 (Prokaryotes > Bacteria > Actinomycetota > Streptomyces)
Projected from a reference pathway through KEGG orthologs, so not all of it need apply to this organism.
Only part of this genome's gene assignments is listed here.
Class: Genetic Information Processing > Folding, sorting and degradation

The protein export is the active transport of proteins from the cytoplasm to the exterior of the cell, or to the periplasmic compartment in Gram-negative bacteria. The sec dependent pathway is the general protein export system that transports newly synthesized proteins into or across the cell membrane. The translocation channel is formed from a conserved trimeric membrane protein complex, called the Sec61/SecY complex. The twin-arginine translocation (Tat) pathway is another protein transport system that transports folded proteins in bacteria, archaea, and chloroplasts. Many Tat systems comprise three functionally different membrane proteins, TatA, TatB, and TatC, but TatA and TatE seem to have overlapping functions, with TatA having by far the more important role.

Genes
* secA (SCMC78_46910): preprotein translocase subunit SecA [K03070; EC 7.4.2.8]
* secF (SCMC78_63930): preprotein translocase subunit SecF [K03074]
* secG (SCMC78_58430): preprotein translocase subunit SecG [K03075]
* secY (SCMC78_26500): preprotein translocase subunit SecY [K03076]
* lspA (SCMC78_56880): signal peptidase II [K03101; EC 3.4.23.36]
* ffh (SCMC78_16730): signal recognition particle subunit SRP54 [K03106; EC 3.6.5.4]
* ftsY (SCMC78_16790): fused signal recognition particle receptor [K03110]
* tatC (SCMC78_61700): sec-independent protein translocase protein TatC [K03118]
* yajC (SCMC78_63910): preprotein translocase subunit YajC [K03210]
* secD_1 (SCMC78_08500): SecD/SecF fusion protein [K12257]
